One subsystem of B22L (wtscott31/megasphaera-mjr8396c-gem), a genome-scale metabolic model of an organism or community that the file does not name: 41 reactions and 7 genes.

1. L-Leucine:2-oxoglutarate aminotransferase, EC 2.6.1.42
   2-Oxoglutarate + L-Leucine ⇌ L-Glutamate + 4MOP  (cytosol)
   Genes: NZ_CP007443_1_797

2. L-Valine:2-oxoglutarate aminotransferase, EC 2.6.1.42
   2-Oxoglutarate + L-Valine ⇌ L-Glutamate + 3-Methyl-2-oxobutanoate  (cytosol)
   Genes: NZ_CP007443_1_797

3. L-Isoleucine:2-oxoglutarate aminotransferase, EC 2.6.1.42
   2-Oxoglutarate + L-Isoleucine ⇌ L-Glutamate + 3MOP  (cytosol)
   Genes: NZ_CP007443_1_797

4. Butyryl-[acyl-carrier protein]:malonyl-CoA C-acyltransferase(decarboxylating, oxoacyl- and enoyl-reducing), EC 2.3.1.85, 2.3.1.86
   H+ + NADH + But-2-enoyl-[acyl-carrier protein] → NAD + Butyryl-ACP  (cytosol)
   Genes: NZ_CP007443_1_1635 or NZ_CP007443_1_266 or NZ_CP007443_1_775 or NZ_CP007443_1_830 or NZ_CP007443_1_835

5. butyryl-[acyl-carrier protein]:malonyl-[acyl-carrier-protein] C-acyltransferase (decarboxylating), EC 2.3.1.85, 2.3.1.86
   H+ + Butyryl-ACP + Malonyl-acyl-carrierprotein- → CO2 + 3-Oxohexanoyl-[acp] + ACP  (cytosol)
   Genes: NZ_CP007443_1_1635 or NZ_CP007443_1_775 or NZ_CP007443_1_830 or NZ_CP007443_1_835

6. (3R)-3-Hydroxyhexanoyl-[acyl-carrier-protein]:NADP+ oxidoreductase, EC 2.3.1.85, 2.3.1.86
   NADP + D-3-Hydroxyhexanoyl-[acp] ⇌ H+ + NADPH + 3-Oxohexanoyl-[acp]  (cytosol)
   Genes: NZ_CP007443_1_1635 or NZ_CP007443_1_266 or NZ_CP007443_1_775 or NZ_CP007443_1_830 or NZ_CP007443_1_835

7. Dodecanoyl-[acyl-carrier protein]:malonyl-CoA C-acyltransferase(decarboxylating, oxoacyl- and enoyl-reducing), EC 2.3.1.85, 2.3.1.86
   H+ + NADH + (2E)-Dodecenoyl-[acp] → NAD + Dodecanoyl-ACP  (cytosol)
   Genes: NZ_CP007443_1_1635 or NZ_CP007443_1_266 or NZ_CP007443_1_775 or NZ_CP007443_1_830 or NZ_CP007443_1_835

8. dodecanoyl-[acyl-carrier-protein]:malonyl-[acyl-carrier-protein] C-acyltransferase (decarboxylating), EC 2.3.1.85, 2.3.1.86
   H+ + Dodecanoyl-ACP + Malonyl-acyl-carrierprotein- → CO2 + 3-oxotetradecanoyl-acp + ACP  (cytosol)
   Genes: NZ_CP007443_1_1635 or NZ_CP007443_1_775 or NZ_CP007443_1_830 or NZ_CP007443_1_835

9. (3R)-3-Hydroxytetradecanoyl-[acyl-carrier-protein]:NADP+ oxidoreductase, EC 2.3.1.85, 2.3.1.86
   NADP + HMA ⇌ H+ + NADPH + 3-oxotetradecanoyl-acp  (cytosol)
   Genes: NZ_CP007443_1_1635 or NZ_CP007443_1_266 or NZ_CP007443_1_775 or NZ_CP007443_1_830 or NZ_CP007443_1_835

10. Dodecanoyl-[acyl-carrier-protein] hydrolase, EC 3.1.2.21
   H2O + Dodecanoyl-ACP → H+ + ACP + ddca  (cytosol)
   Genes: NZ_CP007443_1_1437

11. (3R)-3-Hydroxybutanoyl-[acyl-carrier-protein] hydro-lyase, EC 2.3.1.85, 2.3.1.86
   D-3-Hydroxyhexanoyl-[acp] ⇌ H2O + (2E)-Hexenoyl-[acp]  (cytosol)
   Genes: NZ_CP007443_1_1635 or NZ_CP007443_1_266 or NZ_CP007443_1_775 or NZ_CP007443_1_830 or NZ_CP007443_1_835

12. Hexanoyl-[acyl-carrier protein]:malonyl-CoA C-acyltransferase(decarboxylating, oxoacyl- and enoyl-reducing), EC 2.3.1.85, 2.3.1.86
   H+ + NADH + (2E)-Hexenoyl-[acp] → NAD + Hexanoyl-ACP  (cytosol)
   Genes: NZ_CP007443_1_1635 or NZ_CP007443_1_266 or NZ_CP007443_1_775 or NZ_CP007443_1_830 or NZ_CP007443_1_835

13. hexanoyl-[acyl-carrier protein]:malonyl-[acyl-carrier-protein] C-acyltransferase (decarboxylating), EC 2.3.1.85, 2.3.1.86
   H+ + Hexanoyl-ACP + Malonyl-acyl-carrierprotein- → CO2 + 3-oxooctanoyl-acp + ACP  (cytosol)
   Genes: NZ_CP007443_1_1635 or NZ_CP007443_1_775 or NZ_CP007443_1_830 or NZ_CP007443_1_835

14. (3R)-3-Hydroxyoctanoyl-[acyl-carrier-protein]:NADP+ oxidoreductase, EC 2.3.1.85, 2.3.1.86
   NADP + (R)-3-Hydroxyoctanoyl-[acyl-carrier protein] ⇌ H+ + NADPH + 3-oxooctanoyl-acp  (cytosol)
   Genes: NZ_CP007443_1_1635 or NZ_CP007443_1_266 or NZ_CP007443_1_775 or NZ_CP007443_1_830 or NZ_CP007443_1_835

15. Hexanoyl-[acyl-carrier protein]:oxoacyl- and enoyl-reducing and thioester-hydrolysing), EC 2.3.1.85, 2.3.1.86
   H+ + NADPH + (2E)-Hexenoyl-[acp] → NADP + Hexanoyl-ACP  (cytosol)
   Genes: NZ_CP007443_1_1635 or NZ_CP007443_1_266 or NZ_CP007443_1_775 or NZ_CP007443_1_830 or NZ_CP007443_1_835

16. (3R)-3-Hydroxypalmitoyl-[acyl-carrier-protein] hydro-lyase, EC 2.3.1.85, 2.3.1.86
   R-3-hydroxypalmitoyl-acyl-carrierprotein- ⇌ H2O + (2E)-Hexadecenoyl-[acp]  (cytosol)
   Genes: NZ_CP007443_1_1635 or NZ_CP007443_1_266 or NZ_CP007443_1_775 or NZ_CP007443_1_830 or NZ_CP007443_1_835

17. Hexadecanoyl-[acyl-carrier protein]:malonyl-CoA C-acyltransferase(decarboxylating, oxoacyl- and enoyl-reducing), EC 2.3.1.85, 2.3.1.86
   H+ + NADH + (2E)-Hexadecenoyl-[acp] → NAD + hexadecanoyl-acp  (cytosol)
   Genes: NZ_CP007443_1_1635 or NZ_CP007443_1_266 or NZ_CP007443_1_775 or NZ_CP007443_1_830 or NZ_CP007443_1_835

18. Hexadecanoyl-[acyl-carrier protein:malonyl-CoA C-acyltransferase(decarboxylating, oxoacyl- and enoyl-reducing and thioester-hydrolysing), EC 2.3.1.85, 2.3.1.86
   H+ + NADPH + (2E)-Hexadecenoyl-[acp] → NADP + hexadecanoyl-acp  (cytosol)
   Genes: NZ_CP007443_1_1635 or NZ_CP007443_1_266 or NZ_CP007443_1_775 or NZ_CP007443_1_830 or NZ_CP007443_1_835

19. (3R)-3-Hydroxybutanoyl-[acyl-carrier-protein] hydro-lyase, EC 2.3.1.85, 2.3.1.86
   (R)-3-Hydroxyoctanoyl-[acyl-carrier protein] → H2O + (2E)-Octenoyl-[acp]  (cytosol)
   Genes: NZ_CP007443_1_1635 or NZ_CP007443_1_266 or NZ_CP007443_1_775 or NZ_CP007443_1_830 or NZ_CP007443_1_835

20. Octanoyl-[acyl-carrier protein]:malonyl-CoA C-acyltransferase(decarboxylating, oxoacyl- and enoyl-reducing), EC 2.3.1.85, 2.3.1.86
   H+ + NADH + (2E)-Octenoyl-[acp] → NAD + Octanoyl-ACP  (cytosol)
   Genes: NZ_CP007443_1_1635 or NZ_CP007443_1_266 or NZ_CP007443_1_775 or NZ_CP007443_1_830 or NZ_CP007443_1_835

21. Octanoyl-[acyl-carrier protein]:malonyl-[acyl-carrier-protein] C-acyltransferase (decarboxylating), EC 2.3.1.85, 2.3.1.86
   H+ + Octanoyl-ACP + Malonyl-acyl-carrierprotein- → CO2 + 3-oxodecanoyl-acp + ACP  (cytosol)
   Genes: NZ_CP007443_1_1635 or NZ_CP007443_1_775 or NZ_CP007443_1_830 or NZ_CP007443_1_835

22. (3R)-3-Hydroxydecanoyl-[acyl-carrier-protein]:NADP+ oxidoreductase, EC 2.3.1.85, 2.3.1.86
   H+ + NADPH + 3-oxodecanoyl-acp → NADP + (R)-3-Hydroxydecanoyl-[acyl-carrier protein]  (cytosol)
   Genes: NZ_CP007443_1_1635 or NZ_CP007443_1_266 or NZ_CP007443_1_775 or NZ_CP007443_1_830 or NZ_CP007443_1_835

23. (3R)-3-Hydroxybutanoyl-[acyl-carrier-protein] hydro-lyase, EC 2.3.1.85, 2.3.1.86
   (R)-3-Hydroxydecanoyl-[acyl-carrier protein] ⇌ H2O + (2E)-Decenoyl-[acp]  (cytosol)
   Genes: NZ_CP007443_1_1635 or NZ_CP007443_1_266 or NZ_CP007443_1_775 or NZ_CP007443_1_830 or NZ_CP007443_1_835

24. Decanoyl-[acyl-carrier protein]:malonyl-CoA C-acyltransferase(decarboxylating, oxoacyl- and enoyl-reducing), EC 2.3.1.85, 2.3.1.86
   H+ + NADH + (2E)-Decenoyl-[acp] → NAD + Decanoyl-ACP  (cytosol)
   Genes: NZ_CP007443_1_1635 or NZ_CP007443_1_266 or NZ_CP007443_1_775 or NZ_CP007443_1_830 or NZ_CP007443_1_835

25. Decanoyl-[acyl-carrier protein]:malonyl-[acyl-carrier-protein] C-acyltransferase (decarboxylating), EC 2.3.1.85, 2.3.1.86
   H+ + Decanoyl-ACP + Malonyl-acyl-carrierprotein- → CO2 + 3-oxododecanoyl-acp + ACP  (cytosol)
   Genes: NZ_CP007443_1_1635 or NZ_CP007443_1_775 or NZ_CP007443_1_830 or NZ_CP007443_1_835

26. (3R)-3-Hydroxydodecanoyl-[acyl-carrier-protein]:NADP+ oxidoreductase, EC 2.3.1.85, 2.3.1.86
   NADP + D-3-Hydroxydodecanoyl-[acp] ⇌ H+ + NADPH + 3-oxododecanoyl-acp  (cytosol)
   Genes: NZ_CP007443_1_1635 or NZ_CP007443_1_266 or NZ_CP007443_1_775 or NZ_CP007443_1_830 or NZ_CP007443_1_835

27. fatty-acyl-ACP hydrolase, EC 3.1.2.14
   H2O + Decanoyl-ACP → H+ + ACP + Decanoate  (cytosol)

28. Decanoyl-[acyl-carrier protein]:malonyl-CoA C-acyltransferase(decarboxylating, oxoacyl- and enoyl-reducing and thioester-hydrolysing), EC 2.3.1.85, 2.3.1.86
   H+ + NADPH + (2E)-Decenoyl-[acp] → NADP + Decanoyl-ACP  (cytosol)
   Genes: NZ_CP007443_1_1635 or NZ_CP007443_1_266 or NZ_CP007443_1_775 or NZ_CP007443_1_830 or NZ_CP007443_1_835

29. fatty-acyl-ACP hydrolase, EC 3.1.2.14
   H2O + Octanoyl-ACP → H+ + ACP + octanoate  (cytosol)

30. Octanoyl-[acyl-carrier protein]:malonyl-CoA C-acyltransferase(decarboxylating, oxoacyl- and enoyl-reducing and thioester-hydrolysing), EC 2.3.1.85, 2.3.1.86
   H+ + NADPH + (2E)-Octenoyl-[acp] → NADP + Octanoyl-ACP  (cytosol)
   Genes: NZ_CP007443_1_1635 or NZ_CP007443_1_266 or NZ_CP007443_1_775 or NZ_CP007443_1_830 or NZ_CP007443_1_835

31. (3R)-3-Hydroxypalmitoyl-[acyl-carrier-protein] hydro-lyase, EC 2.3.1.85, 2.3.1.86
   HMA ⇌ H2O + (2E)-Tetradecenoyl-[acp]  (cytosol)
   Genes: NZ_CP007443_1_1635 or NZ_CP007443_1_266 or NZ_CP007443_1_775 or NZ_CP007443_1_830 or NZ_CP007443_1_835

32. Tetradecanoyl-[acyl-carrier protein]:malonyl-CoA C-acyltransferase(decarboxylating, oxoacyl- and enoyl-reducing), EC 2.3.1.85, 2.3.1.86
   H+ + NADH + (2E)-Tetradecenoyl-[acp] → NAD + Myristoyl-ACP  (cytosol)
   Genes: NZ_CP007443_1_1635 or NZ_CP007443_1_266 or NZ_CP007443_1_775 or NZ_CP007443_1_830 or NZ_CP007443_1_835

33. Tetradecanoyl-[acyl-carrier protein]:malonyl-[acyl-carrier-protein] C-acyltransferase (decarboxylating), EC 2.3.1.85, 2.3.1.86
   H+ + Myristoyl-ACP + Malonyl-acyl-carrierprotein- → CO2 + 3-oxohexadecanoyl-acp + ACP  (cytosol)
   Genes: NZ_CP007443_1_1635 or NZ_CP007443_1_775 or NZ_CP007443_1_830 or NZ_CP007443_1_835

34. (3R)-3-Hydroxypalmitoyl-[acyl-carrier-protein]:NADP+ oxidoreductase, EC 2.3.1.85, 2.3.1.86
   NADP + R-3-hydroxypalmitoyl-acyl-carrierprotein- ⇌ H+ + NADPH + 3-oxohexadecanoyl-acp  (cytosol)
   Genes: NZ_CP007443_1_1635 or NZ_CP007443_1_266 or NZ_CP007443_1_775 or NZ_CP007443_1_830 or NZ_CP007443_1_835

35. fatty-acyl-ACP hydrolase, EC 3.1.2.14
   H2O + Myristoyl-ACP → H+ + ACP + Myristic acid  (cytosol)

36. Tetradecanoyl-[acyl-carrier protein]:malonyl-CoA C-acyltransferase(decarboxylating, oxoacyl- and enoyl-reducing and thioester-hydrolysing), EC 2.3.1.85, 2.3.1.86
   H+ + NADPH + (2E)-Tetradecenoyl-[acp] → NADP + Myristoyl-ACP  (cytosol)
   Genes: NZ_CP007443_1_1635 or NZ_CP007443_1_266 or NZ_CP007443_1_775 or NZ_CP007443_1_830 or NZ_CP007443_1_835

37. (3R)-3-Hydroxybutanoyl-[acyl-carrier protein]:NADP+ oxidoreductase, EC 2.3.1.85, 2.3.1.86
   NADP + (R)-3-Hydroxybutanoyl-[acyl-carrier protein] ⇌ H+ + NADPH + Acetoacetyl-ACP  (cytosol)
   Genes: NZ_CP007443_1_1635 or NZ_CP007443_1_266 or NZ_CP007443_1_775 or NZ_CP007443_1_830 or NZ_CP007443_1_835

38. Acyl-[acyl-carrier-protein]:malonyl-[acyl-carrier-protein] C-acyltransferase (decarboxylating), EC 2.3.1.85, 2.3.1.86
   H+ + Malonyl-acyl-carrierprotein- + Acetyl-ACP → CO2 + Acetoacetyl-ACP + ACP  (cytosol)
   Genes: NZ_CP007443_1_1635 or NZ_CP007443_1_775 or NZ_CP007443_1_830 or NZ_CP007443_1_835

39. Dodecanoyl-[acyl-carrier protein]: malonyl-CoA C-acyltransferase(decarboxylating, oxoacyl- and enoyl-reducing and thioester-hydrolysing), EC 2.3.1.85, 2.3.1.86
   H+ + NADPH + (2E)-Dodecenoyl-[acp] → NADP + Dodecanoyl-ACP  (cytosol)
   Genes: NZ_CP007443_1_1635 or NZ_CP007443_1_266 or NZ_CP007443_1_775 or NZ_CP007443_1_830 or NZ_CP007443_1_835

40. fatty-acyl-ACP hydrolase, EC 3.1.2.14
   H2O + Octadecanoyl-ACP → H+ + ACP + ocdca  (cytosol)

41. RXN-9548, EC 3.1.2.14
   H2O + Stearoyl-[acyl-carrier protein] → H+ + ACP + ocdca  (cytosol)

Genes: NZ_CP007443_1_797, NZ_CP007443_1_1635, NZ_CP007443_1_266, NZ_CP007443_1_775, NZ_CP007443_1_830, NZ_CP007443_1_835, NZ_CP007443_1_1437

Subsystem: anteiso-branched-chain fatty acid biosynthesis